One subsystem of Lactobacillus sp. UBA5813 (Tjmoutinho/Lactobacillus), a genome-scale metabolic model of Lactobacillus sp. UBA5813: 4 reactions and 1 gene.
The model file names no subsystems; reactions are grouped by the subsystem or pathway that their identifiers have in BiGG, VMH, KEGG or MetaCyc, so a group may be only a fragment of its pathway.

- H2O + Taurochenodeoxycholate <-> Taurine + Chenodiol in the cytosol. chenodeoxycholoyltaurine amidohydrolase (EC 3.5.1.24, 3.5.1.74), encoded by 1946729_._3_._peg_._478.
- H2O + Taurocholate <-> Taurine + Cholate in the cytosol. Taurocholate amidohydrolase (EC 3.5.1.24), encoded by 1946729_._3_._peg_._478.
- H2O + Glycocholate <-> Glycine + Cholate in the cytosol. Glycocholate amidohydrolase (EC 3.5.1.24), encoded by 1946729_._3_._peg_._478.
- H2O + Glycochenodeoxycholate <-> Glycine + Chenodiol in the cytosol. Glycochenodeoxycholate amidohydrolase (EC 3.5.1.24), encoded by 1946729_._3_._peg_._478.

Subsystem: Primary bile acid biosynthesis